One subsystem of model_rs_dm (Subasree514/Flux_Simulations), a genome-scale metabolic model of an organism or community that the file does not name: 23 reactions.

- Citrate ⇌ CIS-ACONITATE + H2O in the cytoplasm. ACONITATEDEHYDR-RXN:Aconitate hydratase (EC 4.2.1.3), no gene assigned.
- CIS-ACONITATE + H2O ⇌ THREO-DS-ISO-CITRATE in the cytoplasm. ACONITATEHYDR-RXN:NIL (EC 4.2.1.3), no gene assigned.
- NADP + THREO-DS-ISO-CITRATE ⇌ 2-KETOGLUTARATE + CARBON-DIOXIDE + NADPH in the cytoplasm. ISOCITDEH-RXN:Isocitrate dehydrogenase (NADP+) (EC 1.1.1.42), no gene assigned.
- 2-KETOGLUTARATE + L-ASPARTATE ⇌ L-Glutamate + OXALACETIC_ACID in the cytoplasm. ASPAMINOTRANS-RXN:Aspartate aminotransferase (EC 2.6.1.1), no gene assigned.
- L-Malate + NAD ⇌ NADH + OXALACETIC_ACID + H+ in the cytoplasm. MALATE-DEH-RXN:Malate dehydrogenase (EC 1.1.1.37), no gene assigned.
- 2-KETOGLUTARATE + L-ASPARTATE ⇌ L-Glutamate + OXALACETIC_ACID in the plastid. ASPAMINOTRANS-RXN:Aspartate aminotransferase (EC 2.6.1.1), no gene assigned.
- L-Malate + NAD ⇌ NADH + OXALACETIC_ACID + H+ in the plastid. MALATE-DEH-RXN:Malate dehydrogenase (EC 1.1.1.37), no gene assigned.
- Fumarate + H2O ⇌ L-Malate in the cytoplasm. FUMHYDR-RXN:Fumarate hydratase (EC 4.2.1.2), no gene assigned.
- NADP + THREO-DS-ISO-CITRATE ⇌ 2-KETOGLUTARATE + CARBON-DIOXIDE + NADPH in the peroxisome. ISOCITDEH-RXN:Isocitrate dehydrogenase (NADP+) (EC 1.1.1.42), no gene assigned.
- 2-KETOGLUTARATE + L-ASPARTATE ⇌ L-Glutamate + OXALACETIC_ACID in the peroxisome. ASPAMINOTRANS-RXN:Aspartate aminotransferase (EC 2.6.1.1), no gene assigned.
- ACETYL-COA + OXALACETIC_ACID + H2O → Citrate + CO-A + H+ in the peroxisome. CITSYN-RXN:Citrate (si)-synthase (EC 2.3.3.1), no gene assigned.
- L-Malate + NAD ⇌ NADH + OXALACETIC_ACID + H+ in the peroxisome. MALATE-DEH-RXN:Malate dehydrogenase (EC 1.1.1.37), no gene assigned.
- H2CO3 + PHOSPHO-ENOL-PYRUVATE → OXALACETIC_ACID + Pi in the cytoplasm. PEPCARBOX-RXN:Phosphoenolpyruvate carboxylase (EC 4.1.1.31), no gene assigned.
- ADP + Pi + SUC-COA → ATP + CO-A + Succinate in the mitochondrion. SUCCCOASYN-RXN:Succinate--CoA ligase (ADP-forming) (EC 6.2.1.5), no gene assigned.
- Succinate [mitochondrion] + UBIQUINONE [mitochondrion innermembrane interacting with inter membrane space] → Fumarate [mitochondrion] + UBIQUINOL [mitochondrion innermembrane interacting with inter membrane space]. SUCCINATE-DEHYDROGENASE-UBIQUINONE-RXN:Succinate dehydrogenase (ubiquinone) (EC 1.3.5.1), no gene assigned.
- Fumarate + H2O ⇌ L-Malate in the mitochondrion. FUMHYDR-RXN:Fumarate hydratase (EC 4.2.1.2), no gene assigned.
- L-Malate + NAD ⇌ NADH + OXALACETIC_ACID + H+ in the mitochondrion. MALATE-DEH-RXN:Malate dehydrogenase (EC 1.1.1.37), no gene assigned.
- 2-KETOGLUTARATE + L-ASPARTATE ⇌ L-Glutamate + OXALACETIC_ACID in the mitochondrion. ASPAMINOTRANS-RXN:Aspartate aminotransferase (EC 2.6.1.1), no gene assigned.
- ACETYL-COA + OXALACETIC_ACID + H2O → Citrate + CO-A + H+ in the mitochondrion. CITSYN-RXN:Citrate (si)-synthase (EC 2.3.3.1), no gene assigned.
- Citrate ⇌ CIS-ACONITATE + H2O in the mitochondrion. ACONITATEDEHYDR-RXN:Aconitate hydratase (EC 4.2.1.3), no gene assigned.
- CIS-ACONITATE + H2O ⇌ THREO-DS-ISO-CITRATE in the mitochondrion. ACONITATEHYDR-RXN:NIL (EC 4.2.1.3), no gene assigned.
- NADP + THREO-DS-ISO-CITRATE ⇌ 2-KETOGLUTARATE + CARBON-DIOXIDE + NADPH in the mitochondrion. ISOCITDEH-RXN:Isocitrate dehydrogenase (NADP+) (EC 1.1.1.42), no gene assigned.
- Succinate [mitochondrion] + UBIQUINONE [mitochondrion innermembrane interacting with cristal space] → Fumarate [mitochondrion] + UBIQUINOL [mitochondrion innermembrane interacting with cristal space]. SUCCINATE-DEHYDROGENASE-UBIQUINONE-RXN:Succinate dehydrogenase (ubiquinone) (EC 1.3.5.1), no gene assigned.

Subsystem: TCA cycle II (plants)